Cardiolipin Biosynthesis CL(8:0/10:0/i-13:0/20:0) (SMP0306560)

Organism: Mus musculus
Category: Metabolite Pathway / Metabolic

Reactions among these elements:
1. Dihydroxyacetone phosphate + NADH => Glycerol 3-phosphate + NAD; enzyme: Glycerol-3-phosphate dehydrogenase [NAD(+)], cytoplasmic (Gpd1)
2. Octanoyl-CoA + Glycerol 3-phosphate => Coenzyme A + LysoPA(8:0/0:0); enzyme: Glycerol-3-phosphate acyltransferase (Gpam)

Proteins:
Glycerol-3-phosphate dehydrogenase [NAD(+)], cytoplasmic (Gpd1, P13707); Glycerol-3-phosphate dehydrogenase [NAD(+)], cytoplasmic (Gpd1, Q5DTS5); 1-Acyl-sn-glycerol-3-phosphate acyltransferase epsilon (Agpat5, Q9D1E8); 1-acyl-sn-glycerol-3-phosphate acyltransferase epsilon (Agpat5, Q8CGN6); Phosphatidate cytidylyltransferase 2 (Cds2, Q99L43); Phosphatidate cytidylyltransferase 2 (Cds2, Q6NSU1); CDP-diacylglycerol--glycerol-3-phosphate 3-phosphatidyltransferase, mitochondrial (Pgs1, Q8BHF7); CDP-diacylglycerol--glycerol-3-phosphate 3-phosphatidyltransferase, mitochondrial (Pgs1, Q8R4R7); Phosphatidylglycerophosphatase and protein-tyrosine phosphatase 1 (Ptpmt1, Q66GT5); Phosphatidylglycerophosphatase and protein-tyrosine phosphatase 1 (Ptpmt1, Q9D622); Glycerol-3-phosphate acyltransferase; Cardiolipin synthase

Genes in the diagram:
Gpam, Crls1

Metabolites:
Coenzyme A; Cytidine monophosphate; Cytidine triphosphate; Decanoyl-CoA; Dihydroxyacetone phosphate; Glycerol 3-phosphate; Hydrogen Ion; LysoPA(8:0/0:0); NAD; NADH; Octanoyl-CoA; PA(8:0/10:0); PG(16:0/16:0); Phosphate; Pyrophosphate; Water

Description:
Cardiolipin (CL) is an important component of the inner mitochondrial membrane where it constitutes about 20% of the total lipid composition. It is essential for the optimal function of numerous enzymes that are involved in mitochondrial energy metabolism (Wikipedia). Cardiolipin biosynthesis occurs mainly in the mitochondria, but there also exists an alternative synthesis route for CDP-diacylglycerol that takes place in the endoplasmic reticulum. This second route may supplement this pathway. All membrane-localized enzymes are coloured dark green in the image. First, dihydroxyacetone phosphate (or glycerone phosphate) from glycolysis is used by the cytosolic enzyme glycerol-3-phosphate dehydrogenase [NAD(+)] to synthesize sn-glycerol 3-phosphate. Second, the mitochondrial outer membrane enzyme glycerol-3-phosphate acyltransferase esterifies an acyl-group to the sn-1 position of sn-glycerol 3-phosphate to form 1-acyl-sn-glycerol 3-phosphate (lysophosphatidic acid or LPA). Third, the enzyme 1-acyl-sn-glycerol-3-phosphate acyltransferase converts LPA into phosphatidic acid (PA or 1,2-diacyl-sn-glycerol 3-phosphate) by esterifying an acyl-group to the sn-2 position of the glycerol backbone. PA is then transferred to the inner mitochondrial membrane to continue cardiolipin synthesis. Fourth, magnesium-dependent phosphatidate cytidylyltransferase catalyzes the conversion of PA into CDP-diacylglycerol. Fifth, CDP-diacylglycerol--glycerol-3-phosphate 3-phosphatidyltransferase synthesizes phosphatidylglycerophosphate (PGP). Sixth, phosphatidylglycerophosphatase and protein-tyrosine phosphatase dephosphorylates PGP to form phosphatidylglycerol (PG). Last, cardiolipin synthase catalyzes the synthesis of cardiolipin by transferring a phosphatidyl group from a second CDP-diacylglycerol to PG. It requires a divalent metal cation cofactor.

References:
PMID 3027100, PMID 3755721, PMID 3015943, PMID 1721057, PMID 16682971, PMID 16141072